Pyruvate metabolism in Aequorivita sublithincola (strain DSM 14238 / LMG 21431 / ACAM 643 / 9-3)
Subsystem of Path2Models BMID000000142347, a genome-scale metabolic model of Aequorivita sublithincola (strain DSM 14238 / LMG 21431 / ACAM 643 / 9-3). It holds 28 reactions and 28 genes.
The model assigns no subsystems; reactions are grouped by the KEGG pathway of their KEGG reaction, so a group may be only a fragment of its pathway. Arrows are two-way because the pipeline did not curate directions.

reaction | equation | compartment | EC | gene rule | PMID
Acetyl-CoA:acetyl-CoA C-acetyltransferase | CoA + acetoacetyl-CoA(4-) <=> 2 acetyl-CoA(4-) | intracellular | 2.3.1.16, 2.3.1.9 | Aeqsu_2837 | -
acetyl-CoA:enzyme N6-(dihydrolipoyl)lysine S-acetyltransferase | dihydrolipoylprotein + acetyl-CoA(4-) <=> CoA + [Dihydrolipoyllysine-residue acetyltransferase] S-acetyldihydrolipoyllysine | intracellular | 2.3.1.12 | Aeqsu_1724 or Aeqsu_0706 or Aeqsu_1723 or Aeqsu_2621 or Aeqsu_3053 | -
R03270 | H(+) + [Dihydrolipoyllysine-residue acetyltransferase] S-acetyldihydrolipoyllysine + Thiamine diphosphate <=> 2-Hydroxyethyl-ThPP + Enzyme N6-(lipoyl)lysine | intracellular | 1.2.4.1 | Aeqsu_0706 or Aeqsu_1723 or Aeqsu_1724 or Aeqsu_2621 or Aeqsu_3053 | -
pyruvate:thiamin diphosphate acetaldehydetransferase (decarboxylating) | H(+) + H(+) + pyruvate + Thiamine diphosphate <=> CO(2) + 2-Hydroxyethyl-ThPP | intracellular | 1.2.4.1, 2.2.1.6, 4.1.1.1 | Aeqsu_0706 or Aeqsu_1723 or Aeqsu_1724 or Aeqsu_2621 or Aeqsu_3053 | -
ATP:oxaloacetate carboxy-lyase (transphosphorylating;phosphoenolpyruvate-forming) | CO(2) + ADP + phosphoenolpyruvate <=> ATP + oxaloacetate | intracellular | 4.1.1.49 | Aeqsu_1425 | -
(S)-malate:NAD+ oxidoreductase | H(+) + NADH(2-) + oxaloacetate <=> NAD(+) + (S)-malate | intracellular | 1.1.1.299, 1.1.1.37, 1.1.1.38 | Aeqsu_0584 | -
(S)-malate hydro-lyase (fumarate-forming) | H2O + fumarate(2-) <=> (S)-malate | intracellular | 4.2.1.2 | Aeqsu_2977 | -
(S)-Malate:NADP+ oxidoreductase(oxaloacetate-decarboxylating) | CO(2) + pyruvate + NADPH <=> NADP(+) + (S)-malate | intracellular | 1.1.1.38, 1.1.1.39, 1.1.1.40, 4.1.1.3 | Aeqsu_0888 | -
(S)-Malate:(acceptor) oxidoreductase | H(+) + FAD + (S)-malate <=> H(+) + FADH2 + oxaloacetate | intracellular | 1.1.5.4, 1.1.99.16 | Aeqsu_2153 | -
Pyruvate:carbon-dioxide ligase (ADP-forming) | pyruvate + ATP + bicarbonate <=> H(+) + oxaloacetate + ADP + phosphate | intracellular | 6.4.1.1 | Aeqsu_0969 | -
phosphate:oxaloacetate carboxy-lyase (adding phosphate;phosphoenolpyruvate-forming) | H(+) + oxaloacetate + phosphate <=> CO(2) + H2O + phosphoenolpyruvate | intracellular | 4.1.1.31 | Aeqsu_1425 | -
pyruvate:ubiquinone oxidoreductase | H2O + pyruvate + Ubiquinone <=> CO(2) + acetate + Ubiquinol | intracellular | 1.2.5.1 | Aeqsu_0023 | -
ATP:acetate adenylyltransferase | H(+) + acetate + ATP <=> diphosphate(3-) + acetyl AMP | intracellular | 6.2.1.1 | Aeqsu_3201 | -
acetyl adenylate:CoA acetyltransferase | H(+) + AMP + acetyl-CoA(4-) <=> CoA + acetyl AMP | intracellular | 6.2.1.1 | Aeqsu_3201 | -
Acetate:CoA ligase (ADP-forming) | CoA + acetate + ATP <=> acetyl-CoA(4-) + ADP + phosphate | intracellular | 6.2.1.13 | Aeqsu_3201 | -
Acetyl-CoA:carbon-dioxide ligase (ADP-forming) | H(+) + malonyl-CoA(5-) + ADP + phosphate <=> acetyl-CoA(4-) + ATP + bicarbonate | intracellular | 6.4.1.2 | Aeqsu_0282 or Aeqsu_0529 or Aeqsu_1127 or Aeqsu_1128 | -
Acetyl-CoA:formate C-acetyltransferase | CoA + pyruvate <=> acetyl-CoA(4-) + formate | intracellular | 1.97.1.4, 2.3.1.54 | Aeqsu_0706 or Aeqsu_1723 or Aeqsu_1724 or Aeqsu_2621 or Aeqsu_3053 | -
pyruvate:ferredoxin 2-oxidoreductase (CoA-acetylating) | H(+) + CO(2) + reduced ferredoxin + acetyl-CoA(4-) <=> CoA + oxidized ferredoxin + pyruvate | intracellular | 1.2.7.-, 1.2.7.1 | Aeqsu_0706 or Aeqsu_1723 or Aeqsu_1724 or Aeqsu_2621 or Aeqsu_3053 | -
ATP:pyruvate 2-O-phosphotransferase | pyruvate + ATP <=> H(+) + ADP + phosphoenolpyruvate | intracellular | 2.7.1.40 | Aeqsu_1081 or Aeqsu_2495 | -
NTP:pyruvate O2-phosphotransferase | pyruvate + ribonucleoside triphosphate <=> ribonucleoside diphosphate + phosphoenolpyruvate | intracellular | 2.7.1.40 | Aeqsu_1081 | -
GTP:oxaloacetate carboxy-lyase (adding GTP;phosphoenolpyruvate-forming) | H(+) + oxaloacetate + GTP <=> CO(2) + GDP(2-) + phosphoenolpyruvate | intracellular | 4.1.1.32 | Aeqsu_1425 | -
(S)-malate:NAD+ oxidoreductase (decarboxylating) | NAD(+) + (S)-malate <=> NADH(2-) + CO(2) + pyruvate | intracellular | 1.1.1.38, 1.1.1.39, 1.1.1.40, 4.1.1.3 | Aeqsu_0888 | -
ITP:oxaloacetate carboxy-lyase (adding ITP; phosphoenolpyruvate-forming) | H(+) + CO(2) + phosphoenolpyruvate + IDP <=> ITP(3-) + oxaloacetate | intracellular | 4.1.1.32, 4.1.1.49 | Aeqsu_1425 | -
oxaloacetate carboxy-lyase (pyruvate-forming) | H(+) + oxaloacetate <=> CO(2) + pyruvate | intracellular | 1.1.1.38, 1.1.1.40, 4.1.1.-, 4.1.1.3 | Aeqsu_0969 | -
ATP:pyruvate,water phosphotransferase | H2O + pyruvate + ATP <=> 2 H(+) + AMP + phosphoenolpyruvate + phosphate | intracellular | 2.7.9.2 | Aeqsu_1081 | -
(S)-malate:NADP+ oxidoreductase | H(+) + oxaloacetate + NADPH <=> NADP(+) + (S)-malate | intracellular | 1.1.1.299, 1.1.1.82 | Aeqsu_0584 | -
enzyme N6-(dihydrolipoyl)lysine:NAD+ oxidoreductase | H(+) + NADH(2-) + Enzyme N6-(lipoyl)lysine <=> dihydrolipoylprotein + NAD(+) | intracellular | 1.8.1.4 | Aeqsu_2621 or Aeqsu_3053 or Aeqsu_1435 or Aeqsu_1436 or Aeqsu_2086 or Aeqsu_1792 or Aeqsu_2718 or Aeqsu_0706 or Aeqsu_1723 or Aeqsu_1724 | -
Succinate:ubiquinone oxidoreductase | succinate(2-) + Ubiquinone <=> Ubiquinol + fumarate(2-) | intracellular | 1.3.5.1 | Aeqsu_1458 or Aeqsu_1459 or Aeqsu_1460 | -